One subsystem of AGORA 1.03 Neisseria macacae ATCC 33926, a genome-scale metabolic model of Neisseria macacae ATCC 33926: 12 reactions and 8 genes.

1. oxidoreductase
   2-Octaprenyl-3-methyl-6-methoxy-1,4-benzoquinone + Nicotinamide adenine dinucleotide phosphate - reduced + O2 => Water + Nicotinamide adenine dinucleotide phosphate + 2-Octaprenyl-3-methyl-5-hydroxy-6-methoxy-1,4-benzoquinone  (cytosol)
   Genes: g.28897.CDS.2644

2. S-adenosylmethione:2-demthylmenaquinone methyltransferase (menaquinone 8)
   2-Demethylmenaquinone 8 + S-Adenosyl-L-methionine <=> S-Adenosyl-L-homocysteine + proton + Menaquinone 8  (cytosol)
   Genes: g.28897.CDS.1155

3. 2-heptaprenyl-1,4-naphthoquinone methyltransferase (EC 2.1.1.163)
   S-Adenosyl-L-methionine + Demethylphylloquinone <=> S-Adenosyl-L-homocysteine + proton + phylloquinone  (cytosol)
   Genes: g.28897.CDS.1155

4. Chorismate pyruvate lyase, EC 4.1.3.40
   chorismate => 4-hydroxybenzoate + pyruvate  (cytosol)
   Genes: g.28897.CDS.304

5. Hydroxybenzoate octaprenyltransferase, EC 2.5.1.39
   4-hydroxybenzoate + all-trans-Octaprenyl diphosphate => 3-Octaprenyl-4-hydroxybenzoate + Diphosphate  (cytosol)
   Genes: g.28897.CDS.455

6. Octaprenyl-hydroxybenzoate decarboxylase, EC 4.1.1.98
   3-Octaprenyl-4-hydroxybenzoate + proton => 2-Octaprenylphenol + carbon dioxide  (cytosol)
   Genes: g.28897.CDS.948 or g.28897.CDS.472

7. R04987
   2-Octaprenylphenol + proton + Nicotinamide adenine dinucleotide phosphate - reduced + O2 => 2-Octaprenyl-6-hydroxyphenol + Water + Nicotinamide adenine dinucleotide phosphate  (cytosol)
   Genes: g.28897.CDS.200 or g.28897.CDS.873

8. 2-Octaprenylphenol hydroxylase (anaerobic)
   2-Octaprenylphenol + 2 ATP + 3 Water + Nicotinamide adenine dinucleotide => 2-Octaprenyl-6-hydroxyphenol + 2 ADP + 3 proton + Nicotinamide adenine dinucleotide - reduced + 2 hydrogenphosphate  (cytosol)

9. 2-octaprenyl-6-methoxyphenol hydroxylase (anaerobic)
   2-Octaprenyl-6-methoxyphenol + 2 ATP + 3 Water + Nicotinamide adenine dinucleotide => 2-Octaprenyl-6-methoxy-1,4-benzoquinol + 2 ADP + 3 proton + Nicotinamide adenine dinucleotide - reduced + 2 hydrogenphosphate  (cytosol)

10. 2-Octaprenyl-6-methoxy-benzoquinol methylase, EC 2.1.1.201
   2-Octaprenyl-6-methoxy-1,4-benzoquinol + S-Adenosyl-L-methionine => 2-Octaprenyl-3-methyl-6-methoxy- 1,4-benzoquinol + S-Adenosyl-L-homocysteine + proton  (cytosol)

11. 2-Octaprenyl-3-methyl-6-methoxy-1,4-benzoquinol hydroxylase (anaerobic)
   2-Octaprenyl-3-methyl-6-methoxy- 1,4-benzoquinol + 2 ATP + 3 Water + Nicotinamide adenine dinucleotide => 2-Octaprenyl-3-methyl-5-hydroxy-6-methoxy-1,4-benzoquinol + 2 ADP + 3 proton + Nicotinamide adenine dinucleotide - reduced + 2 hydrogenphosphate  (cytosol)

12. 3-Dimethylubiquinonol 3-methyltransferase, EC 2.1.1.64
   2-Octaprenyl-3-methyl-5-hydroxy-6-methoxy-1,4-benzoquinol + S-Adenosyl-L-methionine => S-Adenosyl-L-homocysteine + proton + Ubiquinol-8  (cytosol)

Subsystem: Ubiquinone and other terpenoid-quinone biosynthesis